One subsystem of AGORA2 Streptococcus pneumoniae GA02714, a genome-scale metabolic model of Streptococcus pneumoniae GA02714, version 2.01: 4 reactions and 6 genes.

1. acetolactate decarboxylase, EC 4.1.1.5
   (S)-2-Acetolactate + H+ => (R)-Acetoin + CO2  (cytosol)
   Genes: CN53_RS10595

2. acetoin dehydrogenase complex, EC 2.3.1.190
   (R)-Acetoin + CoA + NAD+ <=> Acetaldehyde + Acetyl-CoA + H+ + NADH  (cytosol)
   Genes: CN53_RS09500 and CN53_RS09510 and CN53_RS09495 and CN53_RS09505

3. R R butanediol dehydrogenase, EC 1.1.1.4
   R R 2 3 Butanediol + NAD+ <=> (R)-Acetoin + H+ + NADH  (cytosol)
   Genes: CN53_RS05995

4. (S,S)-Butane-2,3-diol:NAD+ oxidoreductase, EC 1.1.1.76
   (S,S)-2,3-Butanediol + NAD+ <=> (S)-Acetoin + H+ + NADH  (cytosol)
   Genes: CN53_RS05995

Genes: CN53_RS10595, CN53_RS09500, CN53_RS09510, CN53_RS09495, CN53_RS09505, CN53_RS05995

Subsystem: Butanoate metabolism